Cardiolipin Biosynthesis CL(a-13:0/18:2(9Z,11Z)/i-13:0/a-17:0) (SMP0043450, PW044354)

Organism: Homo sapiens
Category: Disease

Summary
Cardiolipin (CL) is an important component of the inner mitochondrial membrane where it constitutes about 20% of the total lipid composition. It is essential for the optimal function of numerous enzymes that are involved in mitochondrial energy metabolism. (Wikipedia) Cardiolipin biosynthesis occurs mainly in the mitochondria, but there also exists an alternative synthesis route for CDP-diacylglycerol that takes place in the endoplasmic reticulum. This second route may supplement this pathway. All membrane-localized enzymes are coloured dark green in the image. First, dihydroxyacetone phosphate (or glycerone phosphate) from glycolysis is used by the cytosolic enzyme glycerol-3-phosphate dehydrogenase [NAD(+)] to synthesize sn-glycerol 3-phosphate. Second, the mitochondrial outer membrane enzyme glycerol-3-phosphate acyltransferase esterifies an acyl-group to the sn-1 position of sn-glycerol 3-phosphate to form 1-acyl-sn-glycerol 3-phosphate (lysophosphatidic acid or LPA). Third, the enzyme 1-acyl-sn-glycerol-3-phosphate acyltransferase converts LPA into phosphatidic acid (PA or 1,2-diacyl-sn-glycerol 3-phosphate) by esterifying an acyl-group to the sn-2 position of the glycerol backbone. PA is then transferred to the inner mitochondrial membrane to continue cardiolipin synthesis. Fourth, magnesium-dependent phosphatidate cytidylyltransferase catalyzes the conversion of PA into CDP-diacylglycerol. Fifth, CDP-diacylglycerol--glycerol-3-phosphate 3-phosphatidyltransferase synthesizes phosphatidylglycerophosphate (PGP). Sixth, phosphatidylglycerophosphatase and protein-tyrosine phosphatase dephosphorylates PGP to form phosphatidylglycerol (PG). Last, cardiolipin synthase catalyzes the synthesis of cardiolipin by transferring a phosphatidyl group from a second CDP-diacylglycerol to PG. It requires a divalent metal cation cofactor. Newly synthesized cardiolipins undergo remodeling, a process carried out by the enzyme tafazzin. A mutated tafazzin gene disrupts this post-synthetic remodeling and causes Barth syndrome (BTHS), an X-linked human disease (PMID: 16973164). BTHS patients seem to lack acyl specificity and consequently, many potential cardiolipin species can exist (PMID: 16226238).

Reactions and transport
1. NADH + Dihydroxyacetone phosphate + Hydrogen Ion => NAD + Glycerol 3-phosphate; enzyme: Glycerol-3-phosphate dehydrogenase [NAD(+)], cytoplasmic (GPD1)
2. Anteisotridecanoyl-CoA + Glycerol 3-phosphate => Coenzyme A + LPA(a-13:0/0:0); enzyme: Glycerol-3-phosphate acyltransferase 1, mitochondrial (GPAM)
3. LPA(a-13:0/0:0) + (9Z,11Z)-Octadecadienoyl-CoA => Coenzyme A + PA(a-13:0/18:2(9Z,11Z)); enzyme: 1-acyl-sn-glycerol-3-phosphate acyltransferase epsilon (AGPAT5)
4. Cytidine triphosphate + PA(a-13:0/18:2(9Z,11Z)) => CDP-DG(a-13:0/18:2(9Z,11Z)) + Pyrophosphate; enzyme: Phosphatidate cytidylyltransferase 2 (CDS2); EC 2.7.7.41
5. CDP-DG(a-13:0/18:2(9Z,11Z)) + Glycerol 3-phosphate => Cytidine monophosphate + PGP(a-13:0/18:2(9Z,11Z)); enzyme: CDP-diacylglycerol--glycerol-3-phosphate 3-phosphatidyltransferase, mitochondrial (PGS1); EC 2.7.8.5
6. Water + PGP(a-13:0/18:2(9Z,11Z)) => PG(a-13:0/18:2(9Z,11Z)) + Phosphate; enzyme: Phosphatidylglycerophosphatase and protein-tyrosine phosphatase 1 (PTPMT1)
7. PG(a-13:0/18:2(9Z,11Z)) + CDP-DG(i-13:0/a-17:0) => Cytidine monophosphate + CL(a-13:0/18:2(9Z,11Z)/i-13:0/a-17:0); enzyme: Cardiolipin synthase (CRLS1)

Linked pathways
Glycolysis via Dihydroxyacetone phosphate

Proteins
Phosphatidate cytidylyltransferase 2 (CDS2, O95674); Cardiolipin synthase (CRLS1, Q9UJA2); CDP-diacylglycerol--glycerol-3-phosphate 3-phosphatidyltransferase, mitochondrial (PGS1, Q32NB8); Glycerol-3-phosphate acyltransferase 1, mitochondrial (GPAM, Q9HCL2); Glycerol-3-phosphate dehydrogenase [NAD(+)], cytoplasmic (GPD1, P21695); Phosphatidylglycerophosphatase and protein-tyrosine phosphatase 1 (PTPMT1, Q8WUK0); 1-acyl-sn-glycerol-3-phosphate acyltransferase epsilon (AGPAT5, Q9NUQ2)

Metabolites
(9Z,11Z)-Octadecadienoyl-CoA; Anteisotridecanoyl-CoA; CDP-DG(a-13:0/18:2(9Z,11Z)); CDP-DG(i-13:0/a-17:0); CL(a-13:0/18:2(9Z,11Z)/i-13:0/a-17:0); Coenzyme A; Cytidine monophosphate; Cytidine triphosphate; Dihydroxyacetone phosphate; Glycerol 3-phosphate; Hydrogen Ion; LPA(a-13:0/0:0); NAD; NADH; PA(a-13:0/18:2(9Z,11Z)); PG(a-13:0/18:2(9Z,11Z)); PGP(a-13:0/18:2(9Z,11Z)); Phosphate; Pyrophosphate; Water

References
PMID 16678169, PMID 21173190, PMID 22409430, PMID 18238778, PMID 16460752, PMID 24549054, PMID 7772607, PMID 14702039, PMID 17974005